# Pinene, camphor and geraniol degradation - Bacillus sp. 1NLA3E
KEGG pathway baci00907
Organism: Bacillus sp. 1NLA3E (Prokaryotes > Bacteria > Bacilli > Bacillus)
The steps and any description are KEGG's general ones. This genome's genes are matched to them by orthology.
Class: Metabolism > Metabolism of terpenoids and polyketides

Reactions:
* 3-Hydroxy-3-(4-methylpent-3-en-1-yl)glutaryl-CoA => 7-Methyl-3-oxo-6-octenoyl-CoA. 3-Hydroxy-3-(4-methylpent-3-en-1-yl)glutaryl-CoA <=> 7-Methyl-3-oxo-6-octenoyl-CoA + Acetate (R08090, EC 4.1.3.4). Catalysed by hydroxymethylglutaryl-CoA lyase: B1NLA3E_07740.
* 7-Methyl-3-oxo-6-octenoyl-CoA => 5-Methylhex-4-enoyl-CoA. 7-Methyl-3-oxo-6-octenoyl-CoA + CoA <=> 5-Methylhex-4-enoyl-CoA + Acetyl-CoA (R08091, EC 2.3.1.16). Catalysed by acetyl-CoA acyltransferase: B1NLA3E_18815.
* 5-Methyl-3-oxo-4-hexenoyl-CoA => 3-Methylcrotonyl-CoA. 5-Methyl-3-oxo-4-hexenoyl-CoA + CoA <=> 3-Methylcrotonyl-CoA + Acetyl-CoA (R08095, EC 2.3.1.16). Catalysed by acetyl-CoA acyltransferase: B1NLA3E_18815.
